One subsystem of KBase model GCF_000699505.1, a genome-scale metabolic model of Rhodoluna lacicola: 3 reactions and 2 genes.
The model file names no subsystems; reactions are grouped by the subsystem or pathway that their identifiers have in BiGG, VMH, KEGG or MetaCyc, so a group may be only a fragment of its pathway.

1. carbonate hydro-lyase (carbon-dioxide-forming), EC 4.2.1.1
   H+ + H2CO3 ⇌ H2O + CO2  (cytosol)
   Genes: RHOLA_RS04920

2. nitric oxide, NAD(P)H2:oxygen oxidoreductase, EC 1.14.12.17
   NADH + 2 O2 + 2 NO ⇌ NAD + H+ + 2 Nitrate  (cytosol)
   Genes: RHOLA_RS00265

3. nitric oxide, NADPH2:oxygen oxidoreductase, EC 1.14.12.17
   NADPH + 2 O2 + 2 NO ⇌ NADP + H+ + 2 Nitrate  (cytosol)
   Genes: RHOLA_RS00265

Genes: RHOLA_RS04920, RHOLA_RS00265

Subsystem: Nitrogen metabolism